One subsystem of AGORA2 Leuconostoc citreum LBAE C10, a genome-scale metabolic model of Leuconostoc citreum LBAE C10, version 2.01: 3 reactions and 3 genes.
Reactions are grouped by the subsystem they have in other AGORA2 strains.

- D-Glutamate <-> L-glutamate in the cytoplasm. glutamate racemase (EC 5.1.1.3), encoded by LEUCOC10_RS05425.
- ATP + L-glutamate + Ammonium -> ADP + L-glutamine + H+ + phosphate in the cytoplasm. Glutamine Synthetase (EC 6.3.1.2), encoded by LEUCOC10_RS03720.
- 2 L-glutamate + NADP+ <-> 2-Oxoglutarate + L-glutamine + H+ + NADPH in the cytoplasm. L-Glutamate:NADP+ oxidoreductase (transaminating) (EC 1.4.1.13), encoded by unknown gene and LEUCOC10_RS05645.

Subsystem: Glutamate metabolism